BiGGr 316435_58: Glyoxylate Metabolism
Organism: Escherichia coli Nissle 1917 (genome 316435.58)
5 reactions and 4 genes.
The model file names no subsystems; reactions are grouped by the subsystem or pathway that their identifiers have in BiGG, VMH, KEGG or MetaCyc, so a group may be only a fragment of its pathway.

- ATP(4-) + D-glycerate → 3-phosphonato-D-glycerate(3-) + ADP(3-) + hydron in the cytosol. glycerate kinase (EC 2.7.1.31), encoded by KGLFJDOJ_03798. Rhea 23516.
- 2 glyoxylate + hydron → 2-hydroxy-3-oxopropanoate + CO2 in the cytosol. glyoxalate carboligase (EC 4.1.1.47), encoded by KGLFJDOJ_03792. Rhea 10136.
- glyoxylate + hydron + NADH(2-) → glycolate + NAD(1-) in the cytosol. Glycolate dehydrogenase (NAD) (EC 1.1.1.26, 1.1.1.29, 1.1.1.79), encoded by KGLFJDOJ_02292 or KGLFJDOJ_04359. Rhea 18229.
- glyoxylate + hydron + NADPH(4-) → glycolate + NADP(3-) in the cytosol. Glycolate dehydrogenase (NADP) (EC 1.1.1.79), encoded by KGLFJDOJ_04359 or KGLFJDOJ_02292. Rhea 10992.
- dehydroglycinate + H2O + hydron → glyoxylate + ammonium in the cytosol. Dehydroglycine Hydratase, spontaneous (no gene). Rhea 33347.

Genes: KGLFJDOJ_03792, KGLFJDOJ_02292, KGLFJDOJ_04359, KGLFJDOJ_03798